Folate metabolism in Corynebacterium ulcerans 809
Subsystem of AGORA 1.03 Corynebacterium ulcerans 809, a genome-scale metabolic model of Corynebacterium ulcerans 809. It holds 28 reactions and 18 genes.

1. 4-amino-4-deoxychorismate synthase (ADCS), EC 2.6.1.85
   chorismate + L-glutamine => 4-amino-4-deoxychorismate + L-glutamate(1-)  (cytosol)
   Genes: 945711.3.peg.1744

2. 4-aminobenzoate synthase (ADCL), EC 4.1.3.38
   4-amino-4-deoxychorismate => 4-Aminobenzoate + H+ + pyruvate  (cytosol)
   Genes: 945711.3.peg.1744

3. dihydropteroate synthase (DHPS)
   2-Amino-4-hydroxy-6-hydroxymethyl-7,8-dihydropteridine + 4-Aminobenzoate => Dihydropteroate + H2O  (cytosol)
   Genes: g.3796.peg.1158

4. dihydrofolate synthase (DHFS), EC 6.3.2.12, 6.3.2.17
   ATP + Dihydropteroate + L-glutamate(1-) => ADP + 7,8-Dihydrofolate + H+ + phosphate  (cytosol)
   Genes: 945711.3.peg.1739

5. dihydrofolate reductase (DHFOR2)
   7,8-Dihydrofolate + NADP+ <=> Folate + NADPH  (cytosol)
   Genes: g.3796.peg.1855

6. Dihydrofolate Reductase (DHFR), EC 1.5.1.3
   7,8-Dihydrofolate + H+ + NADPH <=> NADP+ + 5,6,7,8-Tetrahydrofolate  (cytosol)
   Genes: 945711.3.peg.703

7. Folylpolyglutamate Synthetase (FPGS)
   ATP + 4 L-glutamate(1-) + 5,6,7,8-Tetrahydrofolate => pentaglutamyl folate (THF) + ADP + 3 H2O + H+ + phosphate  (cytosol)
   Genes: 945711.3.peg.1739

8. TetrahydrofolateL-glutamate gamma-ligase (ADP-forming) (FPGS_tm), EC 6.3.2.17
   ATP + L-glutamate(1-) + 5,6,7,8-Tetrahydrofolate => ADP + H+ + phosphate + Tetrahydrofolyl-[Glu](2)  (cytosol)
   Genes: g.3796.peg.476 and g.3796.peg.476

9. Formate-Tetrahydrofolate Ligase (FTHFL)
   ATP + Formate + 5,6,7,8-Tetrahydrofolate => 10-Formyltetrahydrofolate + ADP + phosphate  (cytosol)
   Genes: g.3796.peg.823

10. Folylpolyglutamate Synthetase (10Fthf) (FPGS7)
   10-Formyltetrahydrofolate + ATP + 4 L-glutamate(1-) => 10-formyltetrahydrofolate-[Glu](5) + ADP + 3 H2O + H+ + phosphate  (cytosol)
   Genes: g.3796.peg.476 and g.3796.peg.476

11. Methenyltetrahydrofolate Cyclohydrolase (MTHFC), EC 1.5.1.15, 3.5.4.9
   H2O + 5,10-Methenyltetrahydrofolate <=> 10-Formyltetrahydrofolate + H+  (cytosol)
   Genes: g.3796.peg.823 or (g.3796.peg.1254 and g.3796.peg.1254)

12. Glutamate formiminotransferase (EC 2.1.2.5) @ Glutamate formyltransferase (GLUFORT)
   5-Formiminotetrahydrofolate + L-glutamate(1-) <=> N-Formimidoyl-L-glutamate + H+ + 5,6,7,8-Tetrahydrofolate  (cytosol)
   Genes: g.3796.peg.380

13. Glycine Cleavage System (GLYCL), EC 1.4.4.2, 1.8.1.4, 2.1.2.10
   Glycine + NAD+ + 5,6,7,8-Tetrahydrofolate => CO2 + 5,10-Methylenetetrahydrofolate + NADH + Ammonium  (cytosol)
   Genes: g.3796.peg.1104

14. methylenetetrahydrofolate reductase NADPH2 (METFR)
   5-Methyltetrahydrofolate + NADP+ <=> 2 H+ + 5,10-Methylenetetrahydrofolate + NADPH  (cytosol)
   Genes: g.3796.peg.413

15. Methylenetetrahydrofolate Dehydrogenase (NADP) (MTHFD), EC 1.5.1.5
   5,10-Methylenetetrahydrofolate + NADP+ <=> 5,10-Methenyltetrahydrofolate + NADPH  (cytosol)
   Genes: g.3796.peg.1254 and g.3796.peg.1254

16. aminomethyltransferase (FOMETR)
   5-formyltetrahydrofolate(2-) + H+ <=> H2O + 5,10-Methenyltetrahydrofolate  (cytosol)
   Genes: g.3796.peg.1104

17. 5-Methyltetrahydrofolate:NAD+ Oxidoreductase / Ec:1.5.1.20 (r0792)
   5-Methyltetrahydrofolate + NAD+ <=> 2 H+ + 5,10-Methylenetetrahydrofolate + NADH  (cytosol)
   Genes: g.3796.peg.413

18. dihydropteroate synthase (DHPS2), EC 2.5.1.15
   4-Aminobenzoate + 6-hydroxymethyl-dihydropterin pyrophosphate => Dihydropteroate + Diphosphate  (cytosol)
   Genes: 945711.3.peg.1946

19. dihydropteroate synthase (FOLD3), EC 2.5.1.15
   2-Amino-4-hydroxy-6-hydroxymethyl-7,8-dihydropteridine diphosphate + 4-Aminobenzoate => Dihydropteroate + Diphosphate  (cytosol)
   Genes: g.3796.peg.1158

20. dihydroneopterin aldolase (DHNPA)
   Dihydroneopterin => 2-Amino-4-hydroxy-6-hydroxymethyl-7,8-dihydropteridine + glycolaldehyde  (cytosol)
   Genes: g.3796.peg.1471

21. 2-amino-4-hydroxy-6-hydroxymethyldihydropteridine diphosphokinase (HPPK)
   2-Amino-4-hydroxy-6-hydroxymethyl-7,8-dihydropteridine + ATP => 2-Amino-4-hydroxy-6-hydroxymethyl-7,8-dihydropteridine diphosphate + AMP + H+  (cytosol)
   Genes: g.3796.peg.1181

22. dihydroneopterin aldolase (DHNPA2)
   Dihydroneopterin => 6-hydroxymethyl dihydropterin + glycolaldehyde  (cytosol)
   Genes: 945711.3.peg.1945

23. 6-hydroxymethyl-dihydropterin pyrophosphokinase (HPPK2), EC 2.7.6.3
   6-hydroxymethyl dihydropterin + ATP => 6-hydroxymethyl-dihydropterin pyrophosphate + AMP + H+  (cytosol)
   Genes: 945711.3.peg.1944

24. 5-Formethyltetrahydrofolate Cyclo-Ligase (FTHFCL), EC 6.3.3.2
   5-formyltetrahydrofolate(2-) + ATP => ADP + 5,10-Methenyltetrahydrofolate + phosphate  (cytosol)
   Genes: g.3796.peg.663

25. GTP 7, 8-8, 9-Dihydrolase (r0120), EC 3.5.4.16
   GTP + H2O => Formamidopyrimidine nucleoside triphosphate  (cytosol)
   Genes: g.3796.peg.1753

26. Formamidopyrimidine Nucleoside Triphosphate 7, 8-8, 9-Dihydrolase (r0775), EC 3.5.4.16
   Formamidopyrimidine nucleoside triphosphate + H2O => 2,5-Diaminopyrimidine nucleoside triphosphate + Formate + H+  (cytosol)
   Genes: g.3796.peg.1753

27. GTP 7, 8-8, 9-Dihydrolase (r0777), EC 3.5.4.16
   2,5-Diaminopyrimidine nucleoside triphosphate => 2,5-Diamino-6-(5-triphosphoryl-3,4-trihydroxy-2-oxopentyl)- amino-4-oxopyrimidine  (cytosol)
   Genes: g.3796.peg.1753

28. 2-Amino-4-Hydroxy-6- (Erythro-1, 2, 3-Trihydroxypropyl) Dihydropteridine Triphosphate 7, 8-8, 9-Dihydrolase (r0708), EC 3.5.4.16
   7,8-dihydroneopterin 3-triphosphate(4-) + H2O => 2,5-Diamino-6-(5-triphosphoryl-3,4-trihydroxy-2-oxopentyl)- amino-4-oxopyrimidine  (cytosol)
   Genes: g.3796.peg.1753